One subsystem of Lactobacillus paracollinoides strain TMW 1.1979 (Tjmoutinho/Lactobacillus), a genome-scale metabolic model of Secundilactobacillus paracollinoides: 3 reactions and 7 genes.
The model file names no subsystems; reactions are grouped by the subsystem or pathway that their identifiers have in BiGG, VMH, KEGG or MetaCyc, so a group may be only a fragment of its pathway.

1. ATP:acetate phosphotransferase, EC 2.7.2.1, 2.7.2.15
   ATP + Acetate <-> ADP + Acetylphosphate  (cytosol)
   Genes: 240427_._19_._peg_._1382 or 240427_._19_._peg_._1532 or 240427_._19_._peg_._1596 or 240427_._19_._peg_._2854

2. acetyl-CoA:phosphate acetyltransferase, EC 2.3.1.8
   Phosphate + Acetyl-CoA <-> CoA + Acetylphosphate  (cytosol)
   Genes: 240427_._19_._peg_._2066

3. L-arginine:taurine amidinotransferase, EC 2.1.4.1
   L-Arginine + Taurine <-> Ornithine + Taurocyamine  (cytosol)
   Genes: 240427_._19_._peg_._1342 or 240427_._19_._peg_._421

Subsystem: Taurine and hypotaurine metabolism